Pentose phosphate pathway in Eubacterium sp. CAG:86
Subsystem of 1262895.0 (lanl/friendlyNets), a genome-scale metabolic model of Eubacterium sp. CAG:86. It holds 11 reactions and 13 genes.
The model file names no subsystems; reactions are grouped by the subsystem or pathway that their identifiers have in BiGG, VMH, KEGG or MetaCyc, so a group may be only a fragment of its pathway.

1. ATP:2-dehydro-3-deoxy-D-gluconate 6-phosphotransferase (rxn01123_c0), EC 2.7.1.178, 2.7.1.45
   ATP + 2-keto-3-deoxygluconate → ADP + H+ + 2-Keto-3-deoxy-6-phosphogluconate  (cytosol)
   Genes: CCX83469.1 or CCX82288.1

2. 2-dehydro-3-deoxy-D-gluconate-6-phosphate D-glyceraldehyde-3-phosphate-lyase (rxn03884_c0), EC 4.1.2.-, 4.1.2.14
   2-Keto-3-deoxy-6-phosphogluconate ⇌ Pyruvate + Glyceraldehyde3-phosphate  (cytosol)
   Genes: CCX82205.1

3. sedoheptulose-7-phosphate:D-glyceraldehyde-3-phosphate glyceronetransferase (rxn01333_c0), EC 2.2.1.2
   Sedoheptulose7-phosphate + Glyceraldehyde3-phosphate ⇌ D-fructose-6-phosphate + D-Erythrose4-phosphate  (cytosol)
   Genes: CCX81910.1

4. Sedoheptulose-7-phosphate:D-glyceraldehyde-3-phosphate glycolaldehyde transferase (rxn01200_c0), EC 2.2.1.1
   Glyceraldehyde3-phosphate + Sedoheptulose7-phosphate ⇌ ribose-5-phosphate + D-Xylulose5-phosphate  (cytosol)
   Genes: CCX84350.1

5. D-ribose-5-phosphate aldose-ketose-isomerase (rxn00777_c0), EC 5.3.1.6
   ribose-5-phosphate ⇌ D-Ribulose5-phosphate  (cytosol)
   Genes: CCX82630.1

6. D-Ribulose-5-phosphate 3-epimerase (rxn01116_c0), EC 5.1.3.1
   D-Ribulose5-phosphate ⇌ D-Xylulose5-phosphate  (cytosol)
   Genes: CCX85076.1 or CCX83967.1

7. D-Xylulose 5-phosphate D-glyceraldehyde-3-phosphate-lyase (adding phosphate; acetyl-phosphate-forming) (rxn01187_c0), EC 4.1.2.22, 4.1.2.9
   Phosphate + D-Xylulose5-phosphate → H2O + Glyceraldehyde3-phosphate + Acetylphosphate  (cytosol)
   Genes: CCX84702.1

8. ATP:D-ribose-5-phosphate diphosphotransferase (rxn00770_c0), EC 2.7.6.1
   ATP + ribose-5-phosphate ⇌ AMP + H+ + PRPP  (cytosol)
   Genes: CCX81043.1

9. ATP:(R)-glycerate 2-phosphotransferase (rxn08647_c0), EC 2.7.1.-, 2.7.1.165, 2.7.1.31
   ATP + Glycerate → ADP + H+ + 2-Phospho-D-glycerate  (cytosol)
   Genes: CCX84628.1

10. 6-Phospho-D-glucono-1,5-lactone lactonohydrolase (rxn01476_c0), EC 3.1.1.31
   6-phospho-D-glucono-1-5-lactone + H2O → 6-Phospho-D-gluconate + H+  (cytosol)
   Genes: CCX84877.1

11. ATP:D-Gluconate 6-phosphotransferase (rxn01275_c0), EC 2.7.1.12
   GLCN + ATP → ADP + H+ + 6-Phospho-D-gluconate  (cytosol)
   Genes: CCX81422.1